A KEGG organism pathway
Organism: Chlamydia trachomatis G/9768 (Prokaryotes > Bacteria > Chlamydiota > Chlamydia)
Genes are placed on KEGG's reference pathway by orthology. The organism may not use every step.

[Reactions]
* 4-Methyl-2-oxopentanoate + Thiamin diphosphate => 3-Methyl-1-hydroxybutyl-ThPP. 4-Methyl-2-oxopentanoate + Thiamin diphosphate <=> 3-Methyl-1-hydroxybutyl-ThPP + CO2 (R07601, EC 1.2.4.4). Catalysed by 2-oxoisovalerate dehydrogenase E1 component: G9768_01750.
* 3-Methyl-1-hydroxybutyl-ThPP + Enzyme N6-(lipoyl)lysine <=> [Dihydrolipoyllysine-residue (2-methylpropanoyl)transferase] S-(3-methylbutanoyl)dihydrolipoyllysine + Thiamin diphosphate (R07602, EC 1.2.4.4). Catalysed by 2-oxoisovalerate dehydrogenase E1 component: G9768_01750.
* Enzyme N6-(dihydrolipoyl)lysine => Enzyme N6-(lipoyl)lysine. Enzyme N6-(dihydrolipoyl)lysine + NAD+ <=> Enzyme N6-(lipoyl)lysine + NADH + H+ (R07618, EC 1.8.1.4). Catalysed by dihydrolipoyl dehydrogenase: G9768_02925.
* L-Leucine <=> 4-Methyl-2-oxopentanoate. L-Leucine + H2O + NAD+ <=> 4-Methyl-2-oxopentanoate + Ammonia + NADH + H+ (R01088, EC 1.4.1.9). Catalysed by leucine dehydrogenase: G9768_04095.
* 3-Methyl-2-oxobutanoic acid + Thiamin diphosphate => 2-Methyl-1-hydroxypropyl-ThPP. 3-Methyl-2-oxobutanoic acid + Thiamin diphosphate <=> 2-Methyl-1-hydroxypropyl-ThPP + CO2 (R07599, EC 1.2.4.4). Catalysed by 2-oxoisovalerate dehydrogenase E1 component: G9768_01750.
* 2-Methyl-1-hydroxypropyl-ThPP + Enzyme N6-(lipoyl)lysine <=> [Dihydrolipoyllysine-residue (2-methylpropanoyl)transferase] S-(2-methylpropanoyl)dihydrolipoyllysine + Thiamin diphosphate (R07600, EC 1.2.4.4). Catalysed by 2-oxoisovalerate dehydrogenase E1 component: G9768_01750.
* (S)-3-Methyl-2-oxopentanoic acid + Thiamin diphosphate => 2-Methyl-1-hydroxybutyl-ThPP. (S)-3-Methyl-2-oxopentanoic acid + Thiamin diphosphate <=> 2-Methyl-1-hydroxybutyl-ThPP + CO2 (R07603, EC 1.2.4.4). Catalysed by 2-oxoisovalerate dehydrogenase E1 component: G9768_01750.
* Enzyme N6-(lipoyl)lysine + 2-Methyl-1-hydroxybutyl-ThPP => [Dihydrolipoyllysine-residue (2-methylpropanoyl)transferase] S-(2-methylbutanoyl)dihydrolipoyllysine + Thiamin diphosphate. 2-Methyl-1-hydroxybutyl-ThPP + Enzyme N6-(lipoyl)lysine <=> [Dihydrolipoyllysine-residue (2-methylpropanoyl)transferase] S-(2-methylbutanoyl)dihydrolipoyllysine + Thiamin diphosphate (R07604, EC 1.2.4.4). Catalysed by 2-oxoisovalerate dehydrogenase E1 component: G9768_01750.
* L-Valine <=> 3-Methyl-2-oxobutanoic acid. L-Valine + H2O + NAD+ <=> 3-Methyl-2-oxobutanoic acid + Ammonia + NADH + H+ (R01434, EC 1.4.1.9). Catalysed by leucine dehydrogenase: G9768_04095.

Name of this pathway: Valine, leucine and isoleucine degradation - Chlamydia trachomatis G/9768
KEGG pathway ctw00280
Class: Metabolism > Amino acid metabolism
